Glutathione metabolism in Gardnerella vaginalis 409-05
Subsystem of 553190.4 (emmamglass/bacterialvaginosis_interactions), a genome-scale metabolic model of Gardnerella vaginalis 409-05. It holds 3 reactions and 2 genes.
The model file names no subsystems; reactions are grouped by the subsystem or pathway that their identifiers have in BiGG, VMH, KEGG or MetaCyc, so a group may be only a fragment of its pathway.
Gene identifiers with a prefix, such as gva:HMPREF0424_1149, appear to be sequence matches in KEGG and can belong to other species.

reaction | equation | compartment | EC | gene rule | PMID
rxn31689_c: Cytosol Aminopeptidase | R-S-Cysteinylglycine + H2O <-> Glycine + R-S-Alanine | cytosol | 3.4.11.1, 3.4.11.2, 3.4.11.23 | gva:HMPREF0424_1149 | -
rxn32991_c: L-cysteinylglycine dipeptidase | Cys-Gly + H2O <-> L-Cysteine + Glycine | cytosol | 3.4.11.1, 3.4.11.2, 3.4.11.23 | gva:HMPREF0424_1149 | -
rxn12049_c: S-adenosylmethioninamine:cadaverine 3-aminopropyltransferase | Cadaverine + S-Adenosylmethioninamine <-> Aminopropylcadaverine + H+ + 5-Methylthioadenosine | cytosol | 2.5.1.16 | dat:HRM2_06250 | -

Genes: gva:HMPREF0424_1149, dat:HRM2_06250